Valine, leucine, and isoleucine metabolism in Bacteroides sp. 1_1_14
Subsystem of AGORA 1.03 Bacteroides sp. 1_1_14, a genome-scale metabolic model of Bacteroides sp. 1_1_14. It holds 27 reactions and 13 genes.

1. dihydroxy-acid dehydratase (2,3-dihydroxy-3-methylbutanoate) (DHAD1), EC 4.2.1.9
   (R)-2,3-Dihydroxy-3-methylbutanoate -> 3-methyl-2-oxobutanoate + H2O  (cytosol)
   Genes: 469585.3.peg.1917

2. 3-methyl-2-oxobutanoate synthase (3MOBS)
   3-Carboxy-3-hydroxy-4-methylpentanoate + CoA + H+ <-> 3-methyl-2-oxobutanoate + Acetyl-CoA + H2O  (cytosol)
   Genes: 469585.3.peg.4269

3. Valine Transaminase (VALTA), EC 2.6.1.42, 2.6.1.6
   2-Oxoglutarate + L-valine <-> 3-methyl-2-oxobutanoate + L-glutamate(1-)  (cytosol)
   Genes: 469585.3.peg.1665

4. Isoleucine Transaminase (ILETA), EC 2.6.1.42
   2-Oxoglutarate + L-isoleucine <-> 3-methyl-2-oxopentanoate + L-glutamate(1-)  (cytosol)
   Genes: 469585.3.peg.1665

5. Leucine Transaminase (LEUTA), EC 2.6.1.42, 2.6.1.6, 2.6.1.67
   2-Oxoglutarate + L-leucine <-> 4-methyl-2-oxopentanoate + L-glutamate(1-)  (cytosol)
   Genes: 469585.3.peg.1665

6. citramalate synthase (CITRAMALS)
   Acetyl-CoA + H2O + pyruvate -> (R)-2-Methylmalate + CoA + H+  (cytosol)
   Genes: 469585.3.peg.4272

7. (R)-2-methylmalate dehydratase (2MMALD)
   (R)-2-Methylmalate <-> 2-Methylmaleate + H2O  (cytosol)

8. 3-isopropylmalate/(R)-2-methylmalate dehydratase (2MMALD2)
   2-Methylmaleate + H2O <-> D-erythro-3-Methylmalate  (cytosol)

9. (2R,3S)-3-methylmalate:NAD+ oxidoreductase (IPMD2)
   D-erythro-3-Methylmalate + NAD+ -> 2-Oxobutanoate + CO2 + NADH  (cytosol)

10. (S)-2-Aceto-2-hydroxybutanoate pyruvate-lyase (carboxylating) (ACHBPL)
   2-Oxobutanoate + Hydroxy ethyl Thiamin diphosphate <-> (S)-2-Aceto-2-hydroxybutanoate + Thiamine diphosphate  (cytosol)
   Genes: 469585.3.peg.1919 and 469585.3.peg.1920

11. (S)-2-Aceto-2-hydroxybutanoate isomerase (2AHBUTI)
   (S)-2-Aceto-2-hydroxybutanoate <-> (R)-3-Hydroxy-3-methyl-2-oxopentanoate  (cytosol)
   Genes: 469585.3.peg.1922

12. (R)-2,3-Dihydroxy-3-methylpentanoate:NADP+ oxidoreductase (23DHMPO)
   (R)-2,3-Dihydroxy-3-methylpentanoate + NADP+ <-> (R)-3-Hydroxy-3-methyl-2-oxopentanoate + H+ + NADPH  (cytosol)
   Genes: 469585.3.peg.1922

13. ketol-acid reductoisomerase (2-Acetolactate) (KARA2), EC 1.1.1.86
   (S)-2-Aceto-2-hydroxybutanoate + H+ + NADPH <-> (R)-2,3-Dihydroxy-3-methylpentanoate + NADP+  (cytosol)
   Genes: 469585.3.peg.1922

14. Dihydroxy-acid dehydratase (2,3-dihydroxy-3-methylpentanoate) (DHAD2), EC 4.2.1.9
   (R)-2,3-Dihydroxy-3-methylpentanoate -> 3-methyl-2-oxopentanoate + H2O  (cytosol)
   Genes: 469585.3.peg.1917

15. pyruvatethiamin diphosphate acetaldehydetransferase (ACLS_a)
   H+ + pyruvate + Thiamine diphosphate -> CO2 + Hydroxy ethyl Thiamin diphosphate  (cytosol)
   Genes: 469585.3.peg.1919 and 469585.3.peg.1920

16. 2-Acetolactate pyruvate-lyase (carboxylating) (ACLS_b), EC 2.2.1.6
   (S)-2-Acetolactate + Thiamine diphosphate <-> Hydroxy ethyl Thiamin diphosphate + pyruvate  (cytosol)
   Genes: 469585.3.peg.1919 and 469585.3.peg.1920

17. Lipoamide synthase (LPAMS)
   S-Acetyldihydrolipoamide + Thiamine diphosphate -> Hydroxy ethyl Thiamin diphosphate + lipoamide  (cytosol)

18. 3-isopropylmalate dehydrogenase (EC 1.1.1.85) (IPMDr)
   3-Carboxy-2-hydroxy-4-methylpentanoate + NAD+ <-> 3-Carboxy-4-methyl-2-oxopentanoate + H+ + NADH  (cytosol)
   Genes: 469585.3.peg.4274

19. 2-Oxo-4-methyl-3-carboxypentanoate decarboxylation (OMCDC), EC 1.1.1.85
   3-Carboxy-4-methyl-2-oxopentanoate + H+ -> 4-methyl-2-oxopentanoate + CO2  (cytosol)

20. 3-isopropylmalate dehydratase (IPPMIa), EC 4.2.1.33
   3-Carboxy-2-hydroxy-4-methylpentanoate <-> 2-Isopropylmaleate + H2O  (cytosol)
   Genes: 469585.3.peg.4270 and 469585.3.peg.4271

21. 2-isopropylmalate hydratase (IPPMIb), EC 4.2.1.33
   2-Isopropylmaleate + H2O <-> 3-Carboxy-3-hydroxy-4-methylpentanoate  (cytosol)
   Genes: 469585.3.peg.4270 and 469585.3.peg.4271

22. ketol-acid reductoisomerase (2,3-dihydroxy-3-methylbutanoate) (KARA1), EC 1.1.1.383, 1.1.1.86
   (R)-2,3-Dihydroxy-3-methylbutanoate + NADP+ <-> (S)-2-Acetolactate + H+ + NADPH  (cytosol)
   Genes: 469585.3.peg.1922

23. (S)-2-Acetolactate isomerase (ALACI)
   (S)-2-Acetolactate <-> 2-Oxo-3-hydroxyisovalerate  (cytosol)
   Genes: 469585.3.peg.1922

24. ketol-acid reductoisomerase (2,3-dihydroxy-3-methylbutanoate) (KARA3)
   (R)-2,3-Dihydroxy-3-methylbutanoate + NADP+ <-> 2-Oxo-3-hydroxyisovalerate + H+ + NADPH  (cytosol)
   Genes: 469585.3.peg.1922

25. Leucine oxidation by gut bacteria (LEUO)
   2 H2O + 3 L-leucine -> CO2 + 2 Isocaproate + Isovalerate, 3-Methylbutanoate + 3 Ammonium  (cytosol)

26. Methylmalonyl Coenzyme A Decarboxylase (MMCD), EC 4.1.1.41, 4.1.1.9
   H+ + (S)-methylmalonyl-CoA(5-) -> CO2 + Propanoyl-CoA  (cytosol)
   Genes: 469585.3.peg.279 or (469585.3.peg.4459 and 469585.3.peg.4462)

27. Valine oxidation by gut bacteria (VALO)
   4 H2O + 5 L-valine -> CO2 + H+ + 6 Isobutyrate, 2-Methylpropanoate + 5 Ammonium  (cytosol)

Genes: 469585.3.peg.1922, 469585.3.peg.4269, 469585.3.peg.1919, 469585.3.peg.1920, 469585.3.peg.4272, 469585.3.peg.1917, 469585.3.peg.1665, 469585.3.peg.4274, 469585.3.peg.4270, 469585.3.peg.4271, 469585.3.peg.279, 469585.3.peg.4459, 469585.3.peg.4462